Model Exported from COBRA Toolbox (LucianaMartins26/DielModels): Lipoic acid metabolism
Organism: Arabidopsis thaliana
4 reactions and 4 genes.

1. LIP2 (LIPOYLTRANSFERASE 2) (R07766_c), EC 2.3.1.181
   Apoprotein + Octanoyl-[acp] => Protein N6-(octanoyl)lysine  (unknownCompartment3)
   Genes: LIP2 or AT4G31050

2. LIP1 (LIPOIC ACID SYNTHASE 1); lipoic acid synthase (R07767_c), EC 2.8.1.8
   Protein N6-(octanoyl)lysine + 2 S-Adenosyl-L-methionine => 2 5'-Deoxyadenosine + 2 L-Methionine + Protein N6-(lipoyl)lysine  (unknownCompartment3)
   Genes: LIP1 or AT5G08415

3. LIP1 (LIPOIC ACID SYNTHASE 1); lipoic acid synthase (R07768_c), EC 2.8.1.8
   Octanoyl-[acp] + 2 S-Adenosyl-L-methionine => 2 5'-Deoxyadenosine + 2 L-Methionine + Lipoyl-[acp]  (unknownCompartment3)
   Genes: LIP1 or AT5G08415

4. LIP2 (LIPOYLTRANSFERASE 2) (R07769_c), EC 2.3.1.181
   Apoprotein + Lipoyl-[acp] => Protein N6-(lipoyl)lysine  (unknownCompartment3)
   Genes: LIP2 or AT4G31050

Genes: LIP2, AT4G31050, LIP1, AT5G08415